3,8-divinyl-chlorophyllide a biosynthesis III (aerobic, light independent) in Roseicyclus elongatus
Subsystem of Roseibacterium-elongatum (paromita98/RECONSTRUCTION-OF-GENOME-SCALE-METABOLIC-MODEL), a genome-scale metabolic model of Roseicyclus elongatus. It holds 13 reactions and 9 genes.

- 4 H+ + UroporphyrinogenIII → 4 CO2 + CoproporphyrinogenIII in the cytosol. Uroporphyrinogen-III carboxy-lyase (EC 4.1.1.37), encoded by NZ_CP004372_1_606819_607844.
- 2 H+ + O2 + CoproporphyrinogenIII → 2 H2O + 2 CO2 + ProtoporphyrinogenIX in the cytosol. Coproporphyrinogen:oxygen oxidoreductase(decarboxylating) (EC 1.3.3.3), encoded by NZ_CP004372_1_609891_609046.
- 3 O2 + 2 ProtoporphyrinogenIX → 6 H2O + 2 Protoporphyrin in the cytosol. Protoporphyrinogen-IX:oxygen oxidoreductase (EC 1.3.3.4), no gene assigned.
- H2O + ATP + Protoporphyrin + Mg ⇌ Phosphate + 3 H+ + ADP + Mg-protoporphyrin IX in the cytosol. Magnesium-protoporphyrin IX chelatase (EC 6.6.1.1), encoded by (NZ_CP004372_1_1087820_1091350 or NZ_CP004372_1_2078735_2081890) and NZ_CP004372_1_1104069_1103119.
- S-Adenosyl-L-methionine + Mg-protoporphyrin IX ⇌ S-Adenosyl-homocysteine + Mg-Protoporphyrin IX 13-monomethyl ester in the cytosol. S-adenosyl-L-methionine:magnesium-protoporphyrin-IX O-methyltransferase (EC 2.1.1.11), encoded by NZ_CP004372_1_1092376_1093041.
- H+ + O2 + NADPH + Mg-Protoporphyrin IX 13-monomethyl ester → H2O + NADP + 13(1)-Hydroxy-Mg-protoporphyrin IX 13-monomethyl ester in the cytosol. magnesium-protoporphyrin-IX 13-monomethyl ester,NADPH:oxygen oxidoreductase (hydroxylating) (EC 1.14.13.81), encoded by NZ_CP004372_1_1096845_1097843.
- H+ + O2 + NADPH + 13(1)-Hydroxy-Mg-protoporphyrin IX 13-monomethyl ester → 2 H2O + NADP + 13(1)-Oxo-Mg-protoporphyrin IX 13-monomethyl ester in the cytosol. magnesium-protoporphyrin-IX 13-monomethyl ester,NADPH:oxygen oxidoreductase (hydroxylating) (EC 1.14.13.81), encoded by NZ_CP004372_1_1096845_1097843.
- O2 + NADPH + 13(1)-Oxo-Mg-protoporphyrin IX 13-monomethyl ester → 2 H2O + NADP + Divinylprotochlorophyllide in the cytosol. magnesium-protoporphyrin-IX 13-monomethyl ester,NADPH:oxygen oxidoreductase (hydroxylating) (EC 1.14.13.81), encoded by NZ_CP004372_1_1096845_1097843.
- 1.5 O2 + ProtoporphyrinogenIX → 3 H2O + Protoporphyrin in the cytosol. protoporphyrinogen oxidase (aerobic) (EC 1.3.3.4), no gene assigned.
- 3 Fumarate + ProtoporphyrinogenIX → 3 Succinate + Protoporphyrin in the cytosol. protoporphyrinogen oxidase (anaerobic) (EC 1.3.3.4), no gene assigned.
- 2 H+ + 2 O2 + CoproporphyrinogenIII → 2 CO2 + 2 H2O2 + ProtoporphyrinogenIX in the cytosol. coproporphyrinogen oxidase (EC 1.3.3.3), encoded by NZ_CP004372_1_609891_609046.
- 4 H+ + UroporphyrinogenI → 4 CO2 + CoproporphyrinogenI in the cytosol. Uroporphyrinogen I carboxy-lyase (EC 4.1.1.37), encoded by NZ_CP004372_1_606819_607844.
- 2 H2O + 2 ATP + 2 Reducedferredoxin + Protochlorophyllide → 2 Phosphate + 2 ADP + Chlorophyllide + 2 Oxidizedferredoxin in the cytosol. ATP-dependent ferredoxin:protochlorophyllide-a 7,8-oxidoreductase (EC 1.3.7.7), encoded by NZ_CP004372_1_1085009_1086253 and NZ_CP004372_1_1086256_1087803.